lane122s000516_shovill (franciscozorrilla/soil_auxo): Arginine and proline metabolism
Organism: an organism or community that the file does not name
24 reactions and 23 genes.
The model file names no subsystems; reactions are grouped by the subsystem or pathway that their identifiers have in BiGG, VMH, KEGG or MetaCyc, so a group may be only a fragment of its pathway.

reaction | equation | compartment | EC | gene rule | PMID
Aminobutyraldehyde dehydrogenase | 4-Aminobutanal + H2O + NAD+ → 4-Aminobutanoate + 2 H+ + NADH | cytosol | 1.2.1.-, 1.2.1.19, 1.2.1.3 | contig00007_27 or contig00014_38 | -
Adenosylmethionine decarboxylase | S-Adenosyl-L-methionine + H+ → S-Adenosylmethioninamine + CO2 | cytosol | 4.1.1.50 | contig00002_107 or contig00002_432 | -
Spermidine synthase | S-Adenosylmethioninamine + Putrescine → 5-Methylthioadenosine + H+ + Spermidine | cytosol | 2.5.1.16 | contig00003_144 | -
Methylthioadenosine nucleosidase | 5-Methylthioadenosine + H2O → 5-Methylthio-D-ribose + Adenine | cytosol | 3.2.2.16, 3.2.2.9 | contig00002_280 | -
5-methylthioribose kinase | 5-Methylthio-D-ribose + ATP → 5-Methylthio-5-deoxy-D-ribose 1-phosphate + ADP + H+ | cytosol | 2.7.1.100 | contig00003_62 | -
5-methylthioribose-1-phosphate isomerase | 5-Methylthio-5-deoxy-D-ribose 1-phosphate ⇌ 5-Methylthio-5-deoxy-D-ribulose 1-phosphate | cytosol | 5.3.1.23 | contig00003_61 | -
5-Methylthio-5-deoxy-D-ribulose 1-phosphate dehydratase | 5-Methylthio-5-deoxy-D-ribulose 1-phosphate → 2,3-diketo-5-methylthio-1-phosphopentane + H2O | cytosol | 4.2.1.109 | contig00011_109 | -
Glutathionylspermidine synthetase | ATP + Reduced glutathione + Spermidine → ADP + Glutathionylspermidine + H+ + Phosphate | cytosol | 6.3.1.8, 6.3.1.9 | contig00007_57 | -
Glutathionylspermidine amidase | Glutathionylspermidine + H2O → Reduced glutathione + Spermidine | cytosol | 3.5.1.-, 3.5.1.78 | contig00007_57 | -
Aminopeptidase (pro-gly) | H2O + L-Prolinylglycine → Glycine + L-Proline | cytosol | - | contig00002_120 or contig00005_215 | -
Ornithine cyclodeaminase | Ornithine ⇌ Ammonium + L-Proline | cytosol | 4.3.1.12 | contig00021_18 | -
Carbamoyl-phosphate synthase (glutamine-hydrolysing) | 2 ATP + L-Glutamine + H2O + Bicarbonate → 2 ADP + Carbamoyl phosphate + L-Glutamate + 2 H+ + Phosphate | cytosol | 6.3.5.5 | contig00007_74 or (contig00001_377 and contig00001_378) | -
Ornithine carbamoyltransferase | Carbamoyl phosphate + Ornithine ⇌ L-Citrulline + H+ + Phosphate | cytosol | 2.1.3.3 | - | -
Argininosuccinate synthase | L-Aspartate + ATP + L-Citrulline → AMP + N(omega)-(L-Arginino)succinate + H+ + Diphosphate | cytosol | 6.3.4.5 | contig00002_55 | -
Argininosuccinate lyase | N(omega)-(L-Arginino)succinate ⇌ L-Arginine + Fumarate | cytosol | 4.3.2.1 | contig00002_54 | -
Arginine decarboxylase | L-Arginine + H+ → Agmatine + CO2 | cytosol | 4.1.1.19 | contig00001_456 | -
Agmatinase | Agmatine + H2O → Putrescine + Urea | cytosol | 3.5.3.11 | contig00003_143 | -
Glutamate 5-kinase | ATP + L-Glutamate → ADP + L-Glutamate 5-phosphate | cytosol | 2.7.2.11 | - | -
Glutamate-5-semialdehyde dehydrogenase | L-Glutamate 5-phosphate + H+ + NADPH → L-Glutamate 5-semialdehyde + NADP+ + Phosphate | cytosol | 1.2.1.41 | - | -
L-glutamate 5-semialdehyde dehydratase (spontaneous) | L-Glutamate 5-semialdehyde → 1-Pyrroline-5-carboxylate + H2O + H+ | cytosol | - | none (spontaneous) | -
1-pyrroline-5-carboxylate dehydrogenase | 1-Pyrroline-5-carboxylate + 2 H2O + NAD+ → L-Glutamate + H+ + NADH | cytosol | 1.2.1.88, 1.5.1.12 | contig00005_235 | -
Pyrroline-5-carboxylate reductase | 1-Pyrroline-5-carboxylate + 2 H+ + NADPH → NADP+ + L-Proline | cytosol | 1.5.1.2 | contig00002_58 | -
Succinate-semialdehyde dehydrogenase (NAD) | H2O + NAD+ + Succinic semialdehyde → 2 H+ + NADH + Succinate | cytosol | 1.2.1.16, 1.2.1.24 | contig00013_40 | -
Succinate-semialdehyde dehydrogenase (NADP) | H2O + NADP+ + Succinic semialdehyde → 2 H+ + NADPH + Succinate | cytosol | 1.2.1.16, 1.2.1.79 | contig00013_40 | -

Genes: contig00007_27, contig00014_38, contig00002_107, contig00002_432, contig00003_143, contig00002_120, contig00005_215, contig00001_456, contig00002_54, contig00002_55, contig00007_74, contig00001_377, contig00001_378, contig00007_57, contig00011_109, contig00002_280, contig00003_61, contig00003_62, contig00021_18, contig00005_235, contig00002_58, contig00003_144, contig00013_40